m9-EX_ac_e3.33-deletion_CraContext_Model (extrevaro/e-merlin): Reactions with no subsystem
Organism: Escherichia coli str. K-12 substr. MG1655
3 reactions and 8 genes.

1. DsbD reductase (DSBDR)
   Fused thiol:disulfide interchange protein (oxidized) + Reduced thioredoxin → Fused thiol:disulfide interchange protein (reduced) + Oxidized thioredoxin  (cytosol)
   Genes: (trxC [b2582] and dsbD [b4136]) or (trxA [b3781] and dsbD [b4136])

2. Glutaredoxin reductase (GRXR), EC 1.8.4.2
   Glutaredoxin (oxidized) + 2 Reduced glutathione → Glutaredoxin (reduced) + Oxidized glutathione  (cytosol)
   Genes: grxA [b0849] or grxB [b1064] or grxD [b1654] or grxC [b3610]

3. Superoxide dismutase (SPODMpp), EC 1.15.1.1
   2 H+ + 2 Superoxide anion → Hydrogen peroxide + O2  (periplasm)
   Genes: sodC [b1646] Closed in the default model.